Alanine and aspartate metabolism in Fusobacterium nucleatum subsp. vincentii 3_1_36A2
Subsystem of AGORA 1.03 Fusobacterium nucleatum subsp. vincentii 3_1_36A2, a genome-scale metabolic model of Fusobacterium nucleatum subsp. vincentii 3_1_36A2. It holds 6 reactions and 10 genes.

1. Alanine Racemase, EC 5.1.1.1
   L-alanine <-> D-alanine  (cytosol)
   Genes: 68766.4.peg.608 or 68766.4.peg.682

2. D-alanine--D-alanine ligase (EC 6.3.2.4)
   2 D-alanine + ATP -> ADP + D-Alanyl-D-alanine + proton + hydrogenphosphate  (cytosol)
   Genes: 68766.4.peg.1803

3. asparagine synthetase, EC 6.3.1.1, 6.3.5.4
   L-aspartate(1-) + ATP + Ammonium -> AMP + L-asparagine + proton + Diphosphate  (cytosol)
   Genes: 68766.4.peg.899

4. L-Asparagine Amidohydrolase / Cyanoamino Acid Metabolism / Nitrogen Metabolism Ec:3.5.1.1 Ec:3.5.1.38
   L-asparagine + Water -> L-aspartate(1-) + Ammonium  (cytosol)
   Genes: 68766.4.peg.874

5. L-aspartase, EC 4.3.1.1
   L-aspartate(1-) -> Fumarate + Ammonium  (cytosol)

6. Aspartate Transaminase, EC 2.6.1.1
   2-Oxoglutarate + L-aspartate(1-) <-> L-glutamate(1-) + Oxaloacetate  (cytosol)
   Genes: 68766.4.peg.537 or 68766.4.peg.535 or 68766.4.peg.869 or 68766.4.peg.1244 or 68766.4.peg.1559